One subsystem of Path2Models BMID000000140645, a genome-scale metabolic model of Bacillus pumilus (strain SAFR-032): 2 reactions and 2 genes.
The model assigns no subsystems; reactions are grouped by the KEGG pathway of their KEGG reaction, so a group may be only a fragment of its pathway. Arrows are two-way because the pipeline did not curate directions.

- H(+) + NADH(2-) + acetyl-CoA(4-) <-> CoA + acetaldehyde + NAD(+) in the intracellular. acetaldehyde:NAD+ oxidoreductase (CoA-acetylating) (EC 1.2.1.10), encoded by MetaCyc_GH6N_1831_MONOMER. KEGG R00228.
- (3E)-2-oxohex-3-enedioate <-> (3E)-2-oxohex-3-enedioate in the intracellular. R03966 (EC 5.3.2.-, 5.3.2.6), encoded by BPUM_RS16810 [BPUM_3391]. KEGG R03966.

Subsystem: Dioxin degradation